Reactions with no subsystem in an organism or community that the file does not name (part 2 of 4)
Subsystem of model_updatedBiggDatabase (BioSystemsUM/bit-analysis), a genome-scale metabolic model of an organism or community that the file does not name. It holds 545 reactions and 283 genes.

reaction | equation | compartment | EC | gene rule | PMID
3ohexACP c+h c+nadph c⇌3hhexACP c+nadp c | 3ohexACP c 3-Oxohexanoyl-[acyl-carrier protein] + h c H+ + nadph c Nicotinamide adenine dinucleotide phosphate - reduced <-> nadp c Nicotinamide adenine dinucleotide phosphate + 3hhexACP c (R)-3-Hydroxyhexanoyl-[acyl-carrier protein] | cytosol | 1.1.1.100, 2.3.1.86, 2.3.1.85 | WP_014621399 or WP_002949780 | -
3hhexACP c→h2o c+thex2eACP c | 3hhexACP c (R)-3-Hydroxyhexanoyl-[acyl-carrier protein] -> h2o c H2O H2O + thex2eACP c Trans-Hex-2-enoyl-[acyl-carrier protein] | cytosol | 2.3.1.86, 2.3.1.85, 4.2.1.59, 4.2.1.58 | WP_002885470 | -
gal1p c+h c+utp c⇌ppi c+udpgal c | utp c UTP C9H11N2O15P3 + h c H+ + gal1p c Alpha-D-Galactose 1-phosphate <-> ppi c Diphosphate + udpgal c UDPgalactose | cytosol | 2.7.7.10, 2.7.7.64 | WP_014621782 | -
orot5p c+ppi c⇌orot c+prpp c | orot5p c Orotidine 5'-phosphate + ppi c Diphosphate <-> prpp c 5-Phospho-alpha-D-ribose 1-diphosphate + orot c Orotate C5H3N2O4 | cytosol | 2.4.2.10 | WP_011681117 | -
atp c+h2o c+nac c+prpp c→adp c+nicrnt c+pi c+ppi c | nac c Nicotinate + prpp c 5-Phospho-alpha-D-ribose 1-diphosphate + atp c ATP C10H12N5O13P3 + h2o c H2O H2O -> pi c Phosphate + adp c ADP C10H12N5O10P2 + nicrnt c Nicotinate D-ribonucleotide + ppi c Diphosphate | cytosol | 6.3.4.21 | WP_014621122 | -
h c+nac c+prpp c⇌nicrnt c+ppi c | h c H+ + nac c Nicotinate + prpp c 5-Phospho-alpha-D-ribose 1-diphosphate <-> nicrnt c Nicotinate D-ribonucleotide + ppi c Diphosphate | cytosol | 2.4.2.11 | WP_014621122 | -
amp c+pppi c⇌adp c+ppi c | amp c AMP C10H12N5O7P + pppi c Inorganic triphosphate <-> adp c ADP C10H12N5O10P2 + ppi c Diphosphate | cytosol | 2.7.4.3 | WP_002952136 | -
g1p c+h c+utp c⇌ppi c+udpg c | utp c UTP C9H11N2O15P3 + h c H+ + g1p c D-Glucose 1-phosphate <-> ppi c Diphosphate + udpg c UDPglucose | cytosol | 2.7.7.64, 2.7.7.9 | WP_014621993 | -
atp c+h c+nmn c⇌nad c+ppi c | nmn c NMN C11H14N2O8P + h c H+ + atp c ATP C10H12N5O13P3 <-> nad c Nicotinamide adenine dinucleotide + ppi c Diphosphate | cytosol | 2.7.7.18, 2.7.7.1 | WP_002951698 | -
nad c+dhlpro c→h c+nadh c+lpro c | dhlpro c Dihydrolipolprotein H2S2X + nad c Nicotinamide adenine dinucleotide -> h c H+ + nadh c Nicotinamide adenine dinucleotide - reduced + lpro c Lipoylprotein S2X | cytosol | 1.8.1.4 | WP_011227227 or WP_014621191 or WP_014608095 | -
akg c+cys L c+h c⇌glu L c+mercppyr c | akg c 2-Oxoglutarate + h c H+ + cys L c L-Cysteine <-> glu L c L-Glutamate + mercppyr c Mercaptopyruvate | cytosol | - | WP_011680586 or WP_014621227 or WP_014621460 or WP_011226456 or WP_011680761 | -
akg c+asp L c⇌glu L c+oaa c | akg c 2-Oxoglutarate + asp L c L-Aspartate <-> glu L c L-Glutamate + oaa c Oxaloacetate | cytosol | 2.6.1.1 | WP_011680586 or WP_014621227 or WP_014621460 or WP_011226456 or WP_011680761 | -
3php c+glu L c→akg c+pser L c | glu L c L-Glutamate + 3php c 3-Phosphohydroxypyruvate -> pser L c O-Phospho-L-serine + akg c 2-Oxoglutarate | cytosol | 2.6.1.52 | WP_011227455 | -
acorn c+akg c⇌acg5sa c+glu L c | akg c 2-Oxoglutarate + acorn c N2-Acetyl-L-ornithine <-> glu L c L-Glutamate + acg5sa c N-Acetyl-L-glutamate 5-semialdehyde | cytosol | 2.6.1.11 | WP_011680827 | -
atp c+glu L c+trnaglu c→amp c+glutrna c+ppi c | trnaglu c TRNA (Glu) + glu L c L-Glutamate + atp c ATP C10H12N5O13P3 -> amp c AMP C10H12N5O7P + ppi c Diphosphate + glutrna c L-Glutamyl-tRNA(Glu) | cytosol | 6.1.1.17, 6.1.1.24 | WP_002953532 | -
ctp c+h c+0.01pa LLA c⇌ppi c+0.01cdpdag LLA c | h c H+ + ctp c CTP C9H12N3O14P3 + 0.01 pa LLA c Phosphatidic acid Lactis specific <-> ppi c Diphosphate + 0.01 cdpdag LLA c CDPdiacylglycerol lactis specific | cytosol | - | WP_014607913 | -
glyc3p c+0.01cdpdag LLA c⇌cmp c+h c+0.01pgp LLA c | glyc3p c Glycerol 3-phosphate + 0.01 cdpdag LLA c CDPdiacylglycerol lactis specific <-> h c H+ + cmp c CMP C9H12N3O8P + 0.01 pgp LLA c Phosphatidylglycerophosphate lactis specific | cytosol | - | WP_002947777 | -
atp c+cmp c⇌adp c+cdp c | cmp c CMP C9H12N3O8P + atp c ATP C10H12N5O13P3 <-> adp c ADP C10H12N5O10P2 + cdp c CDP C9H12N3O11P2 | cytosol | 2.7.4.25, 2.7.4.14 | WP_014621653 | -
cdp c+trdrd c→dcdp c+h2o c+trdox c | cdp c CDP C9H12N3O11P2 + trdrd c Reduced thioredoxin -> dcdp c DCDP C9H12N3O10P2 + trdox c Oxidized thioredoxin + h2o c H2O H2O | cytosol | 1.17.4.1 | - | -
atp c+dcmp c⇌adp c+dcdp c | dcmp c DCMP C9H12N3O7P + atp c ATP C10H12N5O13P3 <-> adp c ADP C10H12N5O10P2 + dcdp c DCDP C9H12N3O10P2 | cytosol | 2.7.4.25, 2.7.4.14, 2.7.4.13 | WP_014621653 | -
atp c+dcdp c⇌adp c+dctp c | dcdp c DCDP C9H12N3O10P2 + atp c ATP C10H12N5O13P3 <-> adp c ADP C10H12N5O10P2 + dctp c DCTP C9H12N3O13P3 | cytosol | 2.7.4.6 | WP_002947909 | -
h c+nadph c+trdox c→nadp c+trdrd c | h c H+ + nadph c Nicotinamide adenine dinucleotide phosphate - reduced + trdox c Oxidized thioredoxin -> nadp c Nicotinamide adenine dinucleotide phosphate + trdrd c Reduced thioredoxin | cytosol | 1.6.4.5, 1.8.1.9 | WP_014621791 or WP_011226467 | -
trdrd c+utp c→dutp c+h2o c+trdox c | utp c UTP C9H11N2O15P3 + trdrd c Reduced thioredoxin -> trdox c Oxidized thioredoxin + dutp c DUTP C9H11N2O14P3 + h2o c H2O H2O | cytosol | 1.17.4.2 | WP_014622053 or WP_011680658 | -
atp c+dudp c⇌adp c+dutp c | dudp c DUDP C9H11N2O11P2 + atp c ATP C10H12N5O13P3 <-> adp c ADP C10H12N5O10P2 + dutp c DUTP C9H11N2O14P3 | cytosol | 2.7.4.6 | WP_002947909 | -
dutp c+h2o c→dump c+h c+ppi c | dutp c DUTP C9H11N2O14P3 + h2o c H2O H2O -> h c H+ + dump c DUMP C9H11N2O8P + ppi c Diphosphate | cytosol | 3.6.1.9, 3.6.1.23 | WP_002947069 | -
dump c+mlthf c⇌dhf c+dtmp c | mlthf c 5,10-Methylenetetrahydrofolate + dump c DUMP C9H11N2O8P <-> dtmp c DTMP C10H13N2O8P + dhf c 7,8-Dihydrofolate | cytosol | 2.1.1.45 | WP_014621335 | -
atp c+dtmp c⇌adp c+dtdp c | dtmp c DTMP C10H13N2O8P + atp c ATP C10H12N5O13P3 <-> adp c ADP C10H12N5O10P2 + dtdp c DTDP C10H13N2O11P2 | cytosol | 2.7.4.9, 2.7.4.12, 2.7.4.13 | WP_002946312 | -
atp c+dtdp c⇌adp c+dttp c | dtdp c DTDP C10H13N2O11P2 + atp c ATP C10H12N5O13P3 <-> adp c ADP C10H12N5O10P2 + dttp c DTTP C10H13N2O14P3 | cytosol | 2.7.4.6 | WP_002947909 | -
dttp c+g1p c+h c→dtdpglu c+ppi c | h c H+ + g1p c D-Glucose 1-phosphate + dttp c DTTP C10H13N2O14P3 -> ppi c Diphosphate + dtdpglu c DTDPglucose | cytosol | 2.7.7.24 | WP_011681286 | -
dtdpglu c→dtdp4d6dg c+h2o c | dtdpglu c DTDPglucose -> dtdp4d6dg c DTDP-4-dehydro-6-deoxy-D-glucose + h2o c H2O H2O | cytosol | 4.2.1.46 | WP_014621668 or WP_002947383 | -
dtdp4d6dg c→dtdp4d6dm c | dtdp4d6dg c DTDP-4-dehydro-6-deoxy-D-glucose -> dtdp4d6dm c DTDP-4-dehydro-6-deoxy-L-mannose | cytosol | 5.1.3.13 | WP_011226149 | -
dttp c+g1p c+h c→ppi c+dtdpglc c | h c H+ + g1p c D-Glucose 1-phosphate + dttp c DTTP C10H13N2O14P3 -> dtdpglc c DTDPglucose + ppi c Diphosphate | cytosol | - | WP_011681286 | -
dtdpglc c→dtdp4d6dg c+h2o c | dtdpglc c DTDPglucose -> dtdp4d6dg c DTDP-4-dehydro-6-deoxy-D-glucose + h2o c H2O H2O | cytosol | - | WP_002947383 | -
atp c+dump c⇌adp c+dudp c | dump c DUMP C9H11N2O8P + atp c ATP C10H12N5O13P3 <-> adp c ADP C10H12N5O10P2 + dudp c DUDP C9H11N2O11P2 | cytosol | 2.7.4.4, 2.7.4.9, 2.7.4.13 | WP_002949867 | -
dcmp c+h c+h2o c⇌dump c+nh4 c | dcmp c DCMP C9H12N3O7P + h c H+ + h2o c H2O H2O <-> dump c DUMP C9H11N2O8P + nh4 c Ammonium | cytosol | 3.5.4.12 | WP_002951893 | -
atp c+cdg c+nh4 c→adp c+h c+h2o c+pi c+preq0 c | cdg c 7-deaza-7-carboxyguanine + atp c ATP C10H12N5O13P3 + nh4 c Ammonium -> pi c Phosphate + adp c ADP C10H12N5O10P2 + h c H+ + h2o c H2O H2O + preq0 c 7-cyano-7-carbaguanine | cytosol | 6.3.4.20 | WP_011681062 | -
adn c+h c+h2o c→ins c+nh4 c | h c H+ + adn c Adenosine + h2o c H2O H2O -> ins c Inosine + nh4 c Ammonium | cytosol | 3.5.4.4 | WP_011225786 or WP_014608735 | -
atp c+glu L c+nh4 c→adp c+gln L c+h c+pi c | glu L c L-Glutamate + atp c ATP C10H12N5O13P3 + nh4 c Ammonium -> pi c Phosphate + adp c ADP C10H12N5O10P2 + h c H+ + gln L c L-Glutamine | cytosol | 6.3.1.2 | WP_011681641 | -
f6p c+gln L c→gam6p c+glu L c | f6p c D-Fructose 6-phosphate + gln L c L-Glutamine -> gam6p c D-Glucosamine 6-phosphate + glu L c L-Glutamate | cytosol | 2.6.1.16 | WP_014621492 | -
gam6p c+h2o c→f6p c+nh4 c | gam6p c D-Glucosamine 6-phosphate + h2o c H2O H2O -> f6p c D-Fructose 6-phosphate + nh4 c Ammonium | cytosol | 3.5.99.6 | WP_041829023 | -
atp c+f6p c→adp c+fdp c+h c | atp c ATP C10H12N5O13P3 + f6p c D-Fructose 6-phosphate -> adp c ADP C10H12N5O10P2 + h c H+ + fdp c D-Fructose 1,6-bisphosphate | cytosol | 2.7.1.11 | WP_011681243 | -
fdp c⇌dhap c+g3p c | fdp c D-Fructose 1,6-bisphosphate <-> g3p c Glyceraldehyde 3-phosphate + dhap c Dihydroxyacetone phosphate | cytosol | 4.1.2.13 | WP_014608782 | -
dhap c+h c+nadh c→glyc3p c+nad c | h c H+ + nadh c Nicotinamide adenine dinucleotide - reduced + dhap c Dihydroxyacetone phosphate -> glyc3p c Glycerol 3-phosphate + nad c Nicotinamide adenine dinucleotide | cytosol | 1.1.1.94, 1.1.1.8 | WP_011226601 | -
cdpdddecg c+glyc3p c→cmp c+h c+pgp120 c | glyc3p c Glycerol 3-phosphate + cdpdddecg c CDP-1,2-didodecanoylglycerol -> h c H+ + cmp c CMP C9H12N3O8P + pgp120 c Phosphatidylglycerophosphate (didodecanoyl, n-C12:0) | cytosol | 2.7.8.5 | WP_002947777 | -
cmp c+h c+h2o c→nh4 c+ump c | h c H+ + cmp c CMP C9H12N3O8P + h2o c H2O H2O -> nh4 c Ammonium + ump c UMP C9H11N2O9P | cytosol | 3.5.4.12 | WP_002951893 | -
atp c+nh4 c+utp c→adp c+ctp c+2.0h c+pi c | utp c UTP C9H11N2O15P3 + atp c ATP C10H12N5O13P3 + nh4 c Ammonium -> pi c Phosphate + adp c ADP C10H12N5O10P2 + 2 h c H+ + ctp c CTP C9H12N3O14P3 | cytosol | 6.3.4.2 | WP_002949230 | -
ctp c+trdrd c→dctp c+h2o c+trdox c | ctp c CTP C9H12N3O14P3 + trdrd c Reduced thioredoxin -> dctp c DCTP C9H12N3O13P3 + trdox c Oxidized thioredoxin + h2o c H2O H2O | cytosol | 1.17.4.2 | WP_014622053 or WP_011680658 | -
atp c+cdp c⇌adp c+ctp c | cdp c CDP C9H12N3O11P2 + atp c ATP C10H12N5O13P3 <-> adp c ADP C10H12N5O10P2 + ctp c CTP C9H12N3O14P3 | cytosol | 2.7.4.6 | WP_002947909 or WP_014621699 | -
4ppan c+ctp c+cys L c→4ppcys c+cdp c+h c+pi c | 4ppan c D-4'-Phosphopantothenate + ctp c CTP C9H12N3O14P3 + cys L c L-Cysteine -> pi c Phosphate + h c H+ + cdp c CDP C9H12N3O11P2 + 4ppcys c N-((R)-4-Phosphopantothenoyl)-L-cysteine | cytosol | 6.3.2.5 | WP_014608202 | -
4ppcys c+h c→co2 c+pan4p c | h c H+ + 4ppcys c N-((R)-4-Phosphopantothenoyl)-L-cysteine -> pan4p c Pantetheine 4'-phosphate + co2 c CO2 CO2 | cytosol | 4.1.1.36 | WP_014608202 | -
atp c+h c+pan4p c→dpcoa c+ppi c | pan4p c Pantetheine 4'-phosphate + h c H+ + atp c ATP C10H12N5O13P3 -> ppi c Diphosphate + dpcoa c Dephospho-CoA | cytosol | 2.7.7.3 | WP_014621910 | -
atp c+dpcoa c→adp c+coa c+h c | atp c ATP C10H12N5O13P3 + dpcoa c Dephospho-CoA -> adp c ADP C10H12N5O10P2 + h c H+ + coa c Coenzyme A | cytosol | 2.7.1.24 | WP_014621355 | -
accoa c+ser L c⇌acser c+coa c | accoa c Acetyl-CoA + ser L c L-Serine <-> acser c O-Acetyl-L-serine + coa c Coenzyme A | cytosol | 2.3.1.30 | WP_041827423 or WP_002948444 | -
acser c+h2s c→ac c+cys L c+h c | acser c O-Acetyl-L-serine + h2s c Hydrogen sulfide -> ac c Acetate + h c H+ + cys L c L-Cysteine | cytosol | 2.5.1.65, 2.5.1.47 | WP_014621180 or WP_011225850 | -
cys L c+iscs c→ala L c+iscssh c | iscs c IscS sulfur acceptor protein + cys L c L-Cysteine -> iscssh c IscS with bound sulfur + ala L c L-Alanine | cytosol | - | WP_011680670 or WP_014608554 or WP_002949814 | -
ala L c+pimACP c→8aonn c+ACP c+co2 c | pimACP c Pimeloyl-[acyl-carrier protein] + ala L c L-Alanine -> 8aonn c 8-Amino-7-oxononanoate + co2 c CO2 CO2 + ACP c Acyl carrier protein | cytosol | 2.3.1.47 | WP_152902827 | -
akg c+ala L c⇌glu L c+pyr c | akg c 2-Oxoglutarate + ala L c L-Alanine <-> glu L c L-Glutamate + pyr c Pyruvate | cytosol | 2.6.1.2 | WP_011680586 or WP_014621460 or WP_011226456 | -
acorn c+glu L c⇌acglu c+orn L c | glu L c L-Glutamate + acorn c N2-Acetyl-L-ornithine <-> acglu c N-Acetyl-L-glutamate + orn__L_c_L Ornithine C5H13N2O2 | cytosol | 2.3.1.35 | WP_014621229 | -
acglu c+atp c→acg5p c+adp c | acglu c N-Acetyl-L-glutamate + atp c ATP C10H12N5O13P3 -> adp c ADP C10H12N5O10P2 + acg5p c N-Acetyl-L-glutamyl 5-phosphate | cytosol | 2.7.2.8 | WP_014608052 | -
acorn c+glu L c⇌acglu c+orn c | glu L c L-Glutamate + acorn c N2-Acetyl-L-ornithine <-> acglu c N-Acetyl-L-glutamate + orn c Ornithine | cytosol | 2.3.1.35 | WP_014621229 | -
cbp c+orn c⇌citr L c+h c+pi c | orn c Ornithine + cbp c Carbamoyl phosphate <-> pi c Phosphate + h c H+ + citr L c L-Citrulline | cytosol | 2.1.3.3 | WP_014621346 | -
cbp c+orn L c⇌citr L c+h c+pi c | orn__L_c_L Ornithine C5H13N2O2 + cbp c Carbamoyl phosphate <-> pi c Phosphate + h c H+ + citr L c L-Citrulline | cytosol | 2.1.3.3 | WP_014621346 | -
asp L c+atp c+citr L c→amp c+argsuc c+h c+ppi c | citr L c L-Citrulline + asp L c L-Aspartate + atp c ATP C10H12N5O13P3 -> amp c AMP C10H12N5O7P + argsuc c N(omega)-(L-Arginino)succinate + h c H+ + ppi c Diphosphate | cytosol | 6.3.4.5 | WP_002953531 | -
argsuc c⇌arg L c+fum c | argsuc c N(omega)-(L-Arginino)succinate <-> arg L c L-Arginine + fum c Fumarate | cytosol | 4.3.2.1 | WP_002953530 | -
arg L c+atp c+trnaarg c→amp c+argtrna c+ppi c | trnaarg c TRNA(Arg) + arg L c L-Arginine + atp c ATP C10H12N5O13P3 -> amp c AMP C10H12N5O7P + argtrna c L-Arginyl-tRNA(Arg) + ppi c Diphosphate | cytosol | 6.1.1.19 | WP_014621010 | -
dcamp c⇌amp c+fum c | dcamp c N6-(1,2-Dicarboxyethyl)-AMP <-> amp c AMP C10H12N5O7P + fum c Fumarate | cytosol | 4.3.2.2 | WP_002948159 | -
25aics c⇌aicar c+fum c | 25aics c (S)-2-[5-Amino-1-(5-phospho-D-ribosyl)imidazole-4-carboxamido]succinate <-> aicar c 5-Amino-1-(5-Phospho-D-ribosyl)imidazole-4-carboxamide + fum c Fumarate | cytosol | 4.3.2.2 | WP_002948159 | -
gmeACP c+h c+malACP c→ACP c+co2 c+opmeACP c | h c H+ + malACP c Malonyl-[acyl-carrier protein] + gmeACP c Glutaryl-[acyl-carrier protein] methyl ester -> co2 c CO2 CO2 + ACP c Acyl carrier protein + opmeACP c 3-Oxo-pimeloyl-[acyl-carrier protein] methyl ester | cytosol | - | WP_011680782 | -
h c+nadph c+opmeACP c→hpmeACP c+nadp c | h c H+ + nadph c Nicotinamide adenine dinucleotide phosphate - reduced + opmeACP c 3-Oxo-pimeloyl-[acyl-carrier protein] methyl ester -> nadp c Nicotinamide adenine dinucleotide phosphate + hpmeACP c 3-Hydroxypimeloyl-[acyl-carrier protein] methyl ester | cytosol | - | WP_014621399 or WP_002949780 | -
hpmeACP c→epmeACP c+h2o c | hpmeACP c 3-Hydroxypimeloyl-[acyl-carrier protein] methyl ester -> h2o c H2O H2O + epmeACP c Enoylpimeloyl-[acyl-carrier protein] methyl ester | cytosol | 4.2.1.59 | WP_002885470 | -
glyald c+h c+nadh c⇌glyc c+nad c | h c H+ + nadh c Nicotinamide adenine dinucleotide - reduced + glyald c D-Glyceraldehyde <-> glyc c Glycerol + nad c Nicotinamide adenine dinucleotide | cytosol | 1.1.1.72, 1.1.1.21 | WP_011681096 | -
0.02pg LLA c⇌glyc c+0.01clpn LLA c | 0.02 pg LLA c Phospatidylglycerol Lactis specific <-> glyc c Glycerol + 0.01 clpn LLA c Cardiolipin lactis specific | cytosol | - | WP_197535125 | -
dhor S c+nad c⇌h c+nadh c+orot c | nad c Nicotinamide adenine dinucleotide + dhor S c (S)-Dihydroorotate -> h c H+ + nadh c Nicotinamide adenine dinucleotide - reduced + orot c Orotate C5H3N2O4 | cytosol | - | - | - Closed in the default model.
h2o c+nad c+4hbald c⇌4hbz c+2.0h c+nadh c | 4hbald c 4-Hydroxybenzaldehyde + nad c Nicotinamide adenine dinucleotide + h2o c H2O H2O <-> 2 h c H+ + nadh c Nicotinamide adenine dinucleotide - reduced + 4hbz c 4-Hydroxybenzoate | cytosol | 1.2.1.64, 1.2.1.28 | WP_002951091 | -
h c+nadph c+uaccg c→nadp c+uamr c | h c H+ + nadph c Nicotinamide adenine dinucleotide phosphate - reduced + uaccg c UDP-N-acetyl-3-O-(1-carboxyvinyl)-D-glucosamine -> uamr c UDP-N-acetylmuramate + nadp c Nicotinamide adenine dinucleotide phosphate | cytosol | 1.3.1.98 | WP_011681479 | -
ala L c+atp c+uamr c→adp c+h c+pi c+uama c | uamr c UDP-N-acetylmuramate + ala L c L-Alanine + atp c ATP C10H12N5O13P3 -> pi c Phosphate + adp c ADP C10H12N5O10P2 + h c H+ + uama c UDP-N-acetylmuramoyl-L-alanine | cytosol | 6.3.2.8 | WP_014607936 | -
h c+hdeACP c+pi c→ACP c+hdceap c | hdeACP c Cis-hexadec-9-enoyl-[acyl-carrier protein] (n-C16:1) + pi c Phosphate + h c H+ -> hdceap c Hexadecanoyl-phosphate (n-C16:1) + ACP c Acyl carrier protein | cytosol | - | WP_011680588 | -
glyc3p c+hdceap c→1hdec9eg3p c+h c+pi c | hdceap c Hexadecanoyl-phosphate (n-C16:1) + glyc3p c Glycerol 3-phosphate -> pi c Phosphate + 1hdec9eg3p c 1-hexadec-9-enoyl-sn-glycerol 3-phosphate + h c H+ | cytosol | - | WP_002950167 | -
2cpr5p c+h c→3ig3p c+co2 c+h2o c | 2cpr5p c 1-(2-Carboxyphenylamino)-1-deoxy-D-ribulose 5-phosphate + h c H+ -> co2 c CO2 CO2 + 3ig3p c C'-(3-Indolyl)-glycerol 3-phosphate + h2o c H2O H2O | cytosol | 4.1.1.48 | WP_011681518 | -
3ig3p c+ser L c→g3p c+h2o c+trp L c | ser L c L-Serine + 3ig3p c C'-(3-Indolyl)-glycerol 3-phosphate -> g3p c Glyceraldehyde 3-phosphate + trp L c L-Tryptophan + h2o c H2O H2O | cytosol | 4.2.1.20 | - | -
e4p c+xu5p D c⇌f6p c+g3p c | xu5p D c D-Xylulose 5-phosphate + e4p c D-Erythrose 4-phosphate <-> g3p c Glyceraldehyde 3-phosphate + f6p c D-Fructose 6-phosphate | cytosol | 2.2.1.1 | WP_011680734 | -
man6p c⇌f6p c | man6p c D-Mannose 6-phosphate <-> f6p c D-Fructose 6-phosphate | cytosol | 5.3.1.8 | WP_011226534 | -
g6p c⇌f6p c | g6p c D-Glucose 6-phosphate <-> f6p c D-Fructose 6-phosphate | cytosol | 5.3.1.9 | WP_014621107 | -
akg c+trp L c⇌glu L c+indpyr c | akg c 2-Oxoglutarate + trp L c L-Tryptophan <-> indpyr c Indolepyruvate C11H8NO3 + glu L c L-Glutamate | cytosol | 2.6.1.27 | WP_011680586 or WP_014621227 or WP_014621460 or WP_011226456 or WP_011680761 | -
26dap LL c+akg c⇌glu L c+h c+h2o c+thdp c | akg c 2-Oxoglutarate + 26dap LL c LL-2,6-Diaminoheptanedioate <-> h c H+ + thdp c 2,3,4,5-Tetrahydrodipicolinate + glu L c L-Glutamate + h2o c H2O H2O | cytosol | 2.6.1.83 | WP_014621227 | -
akg c+val L c⇌3mob c+glu L c | akg c 2-Oxoglutarate + val L c L-Valine <-> 3mob c 3-Methyl-2-oxobutanoate + glu L c L-Glutamate | cytosol | 2.6.1.6, 2.6.1.42 | WP_014621339 | -
3mob c+h c+nadh c⇌nad c+2h3mb c | h c H+ + nadh c Nicotinamide adenine dinucleotide - reduced + 3mob c 3-Methyl-2-oxobutanoate <-> 2h3mb c 2 hydroxy 3 methyl butanoate + nad c Nicotinamide adenine dinucleotide | cytosol | - | WP_014621038 | -
3c2hmp c+nad c→3c4mop c+h c+nadh c | 3c2hmp c 3-Carboxy-2-hydroxy-4-methylpentanoate + nad c Nicotinamide adenine dinucleotide -> h c H+ + nadh c Nicotinamide adenine dinucleotide - reduced + 3c4mop c 3-Carboxy-4-methyl-2-oxopentanoate | cytosol | 1.1.1.85 | WP_014621727 or WP_011681247 | -
dhor S c+h2o c⇌cbasp c+h c | dhor S c (S)-Dihydroorotate + h2o c H2O H2O <-> h c H+ + cbasp c N-Carbamoyl-L-aspartate | cytosol | 3.5.2.3 | WP_014621598 | -
h c+malACP c+myrsACP c→3opalmACP c+ACP c+co2 c | h c H+ + malACP c Malonyl-[acyl-carrier protein] + myrsACP c Myristoyl-ACP (n-C14:0ACP) -> co2 c CO2 CO2 + 3opalmACP c 3-Oxohexadecanoyl-[acyl-carrier protein] + ACP c Acyl carrier protein | cytosol | 2.3.1.86 | WP_002949773 or WP_011680782 | -
coa c+2.0nadp c+mev R c←2.0h c+2.0nadph c+hmgcoa c | 2 h c H+ + 2 nadph c Nicotinamide adenine dinucleotide phosphate - reduced + hmgcoa c Hydroxymethylglutaryl CoA C27H39N7O20P3S -> 2 nadp c Nicotinamide adenine dinucleotide phosphate + mev R c R Mevalonate C6H11O4 + coa c Coenzyme A | cytosol | 1.1.1.34 | WP_014621334 | -
atp c+mev R c→adp c+h c+5pmev c | mev R c R Mevalonate C6H11O4 + atp c ATP C10H12N5O13P3 -> adp c ADP C10H12N5O10P2 + h c H+ + 5pmev c R 5 Phosphomevalonate C6H10O7P | cytosol | 2.7.1.36 | WP_014608097 | -
h c+hexacp c+malacp c→co2 c+3oxocacp c+acp c | h c H+ + hexacp c Hexanoyl acyl carrier protein + malacp_c_Malonyl acyl carrier protein -> co2 c CO2 CO2 + 3oxocacp c 3 Oxooctanoyl acyl carrier protein + acp c Acyl carrier Protein | cytosol | - | WP_011680782 | -
h c+nadph c+3oxocacp c→nadp c+3hocacp c | h c H+ + nadph c Nicotinamide adenine dinucleotide phosphate - reduced + 3oxocacp c 3 Oxooctanoyl acyl carrier protein -> nadp c Nicotinamide adenine dinucleotide phosphate + 3hocacp c 3 Hydroxyoctanoyl acyl carrier protein | cytosol | - | WP_002949780 | -
3hocacp c→h2o c+2toceacp c | 3hocacp c 3 Hydroxyoctanoyl acyl carrier protein -> 2toceacp c Trans Oct 2 enoyl acp + h2o c H2O H2O | cytosol | - | WP_002885470 | -
2.0h c+mlthf c+nadph c→5mthf c+nadp c | 2 h c H+ + nadph c Nicotinamide adenine dinucleotide phosphate - reduced + mlthf c 5,10-Methylenetetrahydrofolate -> nadp c Nicotinamide adenine dinucleotide phosphate + 5mthf c 5-Methyltetrahydrofolate | cytosol | 1.5.1.20 | WP_014621437 | -
alac S c+h c→co2 c+actn R c | h c H+ + alac S c (S)-2-Acetolactate -> actn R c R Acetoin C4H8O2 + co2 c CO2 CO2 | cytosol | 4.1.1.5 | WP_011227170 | -
nad c+actn R c→h c+nadh c+diact c | actn R c R Acetoin C4H8O2 + nad c Nicotinamide adenine dinucleotide -> diact_c_Diacetyl C4H6O2 + h c H+ + nadh c Nicotinamide adenine dinucleotide - reduced | cytosol | 1.1.1.303 | WP_002949780 | -
h c+thrp c→co2 c+applp c | h c H+ + thrp c L-Threonine O-3-phosphate -> applp c D-1-Aminopropan-2-ol O-phosphate + co2 c CO2 CO2 | cytosol | 4.1.1.81 | WP_011681272 | -
h c+nadh c+o2 c→h2o2 c+nad c | h c H+ + nadh c Nicotinamide adenine dinucleotide - reduced + o2 c O2 O2 -> h2o2 c Hydrogen peroxide + nad c Nicotinamide adenine dinucleotide | cytosol | 1.6.3.1, 1.6.3.3 | WP_011681305 | -
acald c+h2o c+nad c→ac c+2.0h c+nadh c | acald c Acetaldehyde + nad c Nicotinamide adenine dinucleotide + h2o c H2O H2O -> ac c Acetate + 2 h c H+ + nadh c Nicotinamide adenine dinucleotide - reduced | cytosol | 1.2.1.5, 1.2.1.3 | WP_002951091 | -
butACP c+h c+malACP c→3ohexACP c+ACP c+co2 c | h c H+ + malACP c Malonyl-[acyl-carrier protein] + butACP c Butyryl-ACP (n-C4:0ACP) -> 3ohexACP c 3-Oxohexanoyl-[acyl-carrier protein] + co2 c CO2 CO2 + ACP c Acyl carrier protein | cytosol | 2.3.1.86 | WP_002949773 or WP_011680782 | -
atp c+gly c+pram c⇌adp c+gar c+h c+pi c | gly c Glycine + pram c 5-Phospho-beta-D-ribosylamine + atp c ATP C10H12N5O13P3 <-> pi c Phosphate + adp c ADP C10H12N5O10P2 + h c H+ + gar c N1-(5-Phospho-D-ribosyl)glycinamide | cytosol | 6.3.4.13 | WP_011225269 | -
10fthf c+gar c⇌fgam c+h c+thf c | gar c N1-(5-Phospho-D-ribosyl)glycinamide + 10fthf c 10-Formyltetrahydrofolate <-> h c H+ + thf c 5,6,7,8-Tetrahydrofolate + fgam c N2-Formyl-N1-(5-phospho-D-ribosyl)glycinamide | cytosol | 2.1.2.2 | WP_011225263 | -
h c+hdeACP c+malACP c→3ocvac11eACP c+ACP c+co2 c | hdeACP c Cis-hexadec-9-enoyl-[acyl-carrier protein] (n-C16:1) + h c H+ + malACP c Malonyl-[acyl-carrier protein] -> co2 c CO2 CO2 + ACP c Acyl carrier protein + 3ocvac11eACP c 3-oxo-cis-vacc-11-enoyl-[acyl-carrier protein] | cytosol | 2.3.1.179 | WP_002949773 or WP_011680782 | -
3ocvac11eACP c+h c+nadph c→3hcvac11eACP c+nadp c | h c H+ + nadph c Nicotinamide adenine dinucleotide phosphate - reduced + 3ocvac11eACP c 3-oxo-cis-vacc-11-enoyl-[acyl-carrier protein] -> 3hcvac11eACP c (R)-3-hydroxy-cis-vacc-11-enoyl-[acyl-carrier protein] + nadp c Nicotinamide adenine dinucleotide phosphate | cytosol | 1.1.1.100 | WP_014621399 or WP_002949780 | -
3hcvac11eACP c→h2o c+t3c11vaceACP c | 3hcvac11eACP c (R)-3-hydroxy-cis-vacc-11-enoyl-[acyl-carrier protein] -> t3c11vaceACP c Trans-3-cis-11-vacceoyl-[acyl-carrier protein] + h2o c H2O H2O | cytosol | 4.2.1.61 | WP_002885470 | -
csn c+h c+h2o c→nh4 c+ura c | h c H+ + csn c Cytosine + h2o c H2O H2O -> ura c Uracil + nh4 c Ammonium | cytosol | 3.5.4.1 | WP_014608735 | -
r5p c+ura c→h2o c+psd5p c | r5p c Alpha-D-Ribose 5-phosphate + ura c Uracil -> psd5p c Pseudouridine 5 phosphate C9H11N2O9P + h2o c H2O H2O | cytosol | - | WP_014621836 or WP_024704178 or WP_014608092 or WP_014621572 or WP_014607869 or WP_014607922 or WP_014621261 or WP_014621807 | -
r5p c+ura c⇌h2o c+psd5p c | r5p c Alpha-D-Ribose 5-phosphate + ura c Uracil <-> psd5p c Pseudouridine 5 phosphate C9H11N2O9P + h2o c H2O H2O | cytosol | - | WP_014621836 or WP_024704178 or WP_014608092 or WP_014621572 or WP_014607869 or WP_014607922 or WP_014621261 or WP_014621807 | -
prpp c+ura c→ppi c+ump c | ura c Uracil + prpp c 5-Phospho-alpha-D-ribose 1-diphosphate -> ppi c Diphosphate + ump c UMP C9H11N2O9P | cytosol | 2.4.2.9 | WP_002946740 or WP_002944491 | -
atp c+ump c⇌adp c+udp c | atp c ATP C10H12N5O13P3 + ump c UMP C9H11N2O9P <-> adp c ADP C10H12N5O10P2 + udp c UDP C9H11N2O12P2 | cytosol | 2.7.4.22, 2.7.4.14, 2.7.4.4 | WP_002949867 | -
atp c+udp c⇌adp c+utp c | udp c UDP C9H11N2O12P2 + atp c ATP C10H12N5O13P3 <-> utp c UTP C9H11N2O15P3 + adp c ADP C10H12N5O10P2 | cytosol | 2.7.4.6 | WP_002947909 | -
atp c+gln L c+h2o c+utp c→adp c+ctp c+glu L c+2.0h c+pi c | utp c UTP C9H11N2O15P3 + atp c ATP C10H12N5O13P3 + h2o c H2O H2O + gln L c L-Glutamine -> pi c Phosphate + adp c ADP C10H12N5O10P2 + 2 h c H+ + glu L c L-Glutamate + ctp c CTP C9H12N3O14P3 | cytosol | 6.3.4.2 | WP_002949230 | -
atp c+glu L c→adp c+glu5p c | glu L c L-Glutamate + atp c ATP C10H12N5O13P3 -> adp c ADP C10H12N5O10P2 + glu5p c L-Glutamate 5-phosphate | cytosol | 2.7.2.11 | WP_014621941 | -
glu5p c+h c+nadph c→glu5sa c+nadp c+pi c | glu5p c L-Glutamate 5-phosphate + h c H+ + nadph c Nicotinamide adenine dinucleotide phosphate - reduced -> pi c Phosphate + nadp c Nicotinamide adenine dinucleotide phosphate + glu5sa c L-Glutamate 5-semialdehyde | cytosol | 1.2.1.41 | WP_014621940 | -
gsn c+pi c⇌gua c+r1p c | pi c Phosphate + gsn c Guanosine <-> gua c Guanine + r1p c Alpha-D-Ribose 1-phosphate | cytosol | 2.4.2.1, 2.4.2.15 | WP_014621642 | -
gua c+prpp c→gmp c+ppi c | gua c Guanine + prpp c 5-Phospho-alpha-D-ribose 1-diphosphate -> gmp c GMP C10H12N5O8P + ppi c Diphosphate | cytosol | 2.4.2.7, 2.4.2.8, 2.4.2.22 | WP_002948598 | -
atp c+gmp c⇌adp c+gdp c | gmp c GMP C10H12N5O8P + atp c ATP C10H12N5O13P3 <-> adp c ADP C10H12N5O10P2 + gdp c GDP C10H12N5O11P2 | cytosol | 2.7.4.8 | WP_014608537 | -
r1p c⇌r5p c | r1p c Alpha-D-Ribose 1-phosphate <-> r5p c Alpha-D-Ribose 5-phosphate | cytosol | 5.4.2.7, 5.4.2.2 | WP_011226155 or WP_014727445 or WP_011681046 | -
atp c+r5p c⇌amp c+h c+prpp c | r5p c Alpha-D-Ribose 5-phosphate + atp c ATP C10H12N5O13P3 <-> amp c AMP C10H12N5O7P + h c H+ + prpp c 5-Phospho-alpha-D-ribose 1-diphosphate | cytosol | 2.7.6.1 | WP_002948994 or WP_002951446 | -
5mta c+h c+h2o c→nh4 c+5mti c | h c H+ + h2o c H2O H2O + 5mta c 5-Methylthioadenosine -> nh4 c Ammonium + 5mti c 5-Methylthioinosine | cytosol | - | WP_011225786 | -
2obut c+h c+pyr c→2ahbut c+co2 c | h c H+ + 2obut c 2-Oxobutanoate + pyr c Pyruvate -> co2 c CO2 CO2 + 2ahbut c (S)-2-Aceto-2-hydroxybutanoate | cytosol | 2.2.1.6 | WP_014622011 or WP_002950643 | -
1pyr5c c+2.0h c+nadph c→nadp c+pro L c | 2 h c H+ + nadph c Nicotinamide adenine dinucleotide phosphate - reduced + 1pyr5c c 1-Pyrroline-5-carboxylate -> pro L c L-Proline + nadp c Nicotinamide adenine dinucleotide phosphate | cytosol | 1.5.1.2 | WP_011226616 | -
atp c+pro L c+trnapro c→amp c+ppi c+protrna c | trnapro c TRNA(Pro) + pro L c L-Proline + atp c ATP C10H12N5O13P3 -> amp c AMP C10H12N5O7P + protrna c L-Prolyl-tRNA(Pro) + ppi c Diphosphate | cytosol | 6.1.1.15 | WP_023909361 | -
h c+nadh c+pacald c⇌nad c+pea c | h c H+ + nadh c Nicotinamide adenine dinucleotide - reduced + pacald c Phenylacetaldehyde <-> pea c Phenylethyl alcohol + nad c Nicotinamide adenine dinucleotide | cytosol | - | WP_011681096 | -
h2o c+imp c+nad c→h c+nadh c+xmp c | imp c IMP C10H11N4O8P + nad c Nicotinamide adenine dinucleotide + h2o c H2O H2O -> h c H+ + nadh c Nicotinamide adenine dinucleotide - reduced + xmp c Xanthosine 5'-phosphate | cytosol | 1.1.1.205 | WP_011227627 | -
dad 2 c+h c+h2o c→din c+nh4 c | h c H+ + dad 2 c Deoxyadenosine + h2o c H2O H2O -> din c Deoxyinosine + nh4 c Ammonium | cytosol | 3.5.4.4 | WP_011225786 | -
nad c+udpgalur c⇌2.0h c+nadh c+udpglcur c | nad c Nicotinamide adenine dinucleotide + udpgalur c UDPgalacturonate <-> 2 h c H+ + nadh c Nicotinamide adenine dinucleotide - reduced + udpglcur c UDP-D-glucuronate | cytosol | - | WP_014621668 | -
dcaACP c+h c+malACP c→3oddecACP c+ACP c+co2 c | h c H+ + malACP c Malonyl-[acyl-carrier protein] + dcaACP c Decanoyl-ACP (n-C10:0ACP) -> co2 c CO2 CO2 + ACP c Acyl carrier protein + 3oddecACP c 3-Oxododecanoyl-[acyl-carrier protein] | cytosol | 2.3.1.86 | WP_002949773 or WP_011680782 | -
atp c+fmn c+h c→fad c+ppi c | h c H+ + fmn c FMN C17H19N4O9P + atp c ATP C10H12N5O13P3 -> fad c Flavin adenine dinucleotide oxidized + ppi c Diphosphate | cytosol | 2.7.7.2 | WP_011681127 | -
h2o c+nad c+bzal c⇌2.0h c+nadh c+bz c | nad c Nicotinamide adenine dinucleotide + bzal c Benzaldehyde + h2o c H2O H2O <-> 2 h c H+ + nadh c Nicotinamide adenine dinucleotide - reduced + bz c Benzoate | cytosol | 1.2.1.29, 1.2.1.28 | WP_002951091 | -
h c+palmACP c+pi c→ACP c+hdcap c | pi c Phosphate + h c H+ + palmACP c Palmitoyl-ACP (n-C16:0ACP) -> ACP c Acyl carrier protein + hdcap c Hexadecanoyl-phosphate (n-C16:0) | cytosol | - | WP_011680588 | -
glyc3p c+hdcap c→1hdecg3p c+h c+pi c | glyc3p c Glycerol 3-phosphate + hdcap c Hexadecanoyl-phosphate (n-C16:0) -> pi c Phosphate + h c H+ + 1hdecg3p c 1-hexadecanoyl-sn-glycerol 3-phosphate | cytosol | - | WP_002950167 | -
h c+butacp c+malacp c→co2 c+3oxhacp c+acp c | h c H+ + butacp c Butyryl acyl carrier protein + malacp_c_Malonyl acyl carrier protein -> 3oxhacp c 3 Oxohexanoyl acyl carrier protein + co2 c CO2 CO2 + acp c Acyl carrier Protein | cytosol | - | WP_011680782 | -
h c+nadph c+3oxhacp c→nadp c+3hhacp c | 3oxhacp c 3 Oxohexanoyl acyl carrier protein + h c H+ + nadph c Nicotinamide adenine dinucleotide phosphate - reduced -> nadp c Nicotinamide adenine dinucleotide phosphate + 3hhacp c 3 Hydroxyhexanoyl acp | cytosol | - | WP_002949780 | -
3hhacp c→h2o c+2theacp c | 3hhacp c 3 Hydroxyhexanoyl acp -> 2theacp c Trans Hex 2 enoyl acp + h2o c H2O H2O | cytosol | - | WP_002885470 | -
h c+malACP c+tdeACP c→3ocpalm9eACP c+ACP c+co2 c | h c H+ + malACP c Malonyl-[acyl-carrier protein] + tdeACP c Cis-tetradec-7-enoyl-[acyl-carrier protein] (n-C14:1) -> 3ocpalm9eACP c 3-oxo-cis-palm-9-eoyl-[acyl-carrier protein] + co2 c CO2 CO2 + ACP c Acyl carrier protein | cytosol | 2.3.1.41 | WP_002949773 or WP_011680782 | -